A KEGG organism pathway
Organism: Alteromonas mediterranea MED64 (Prokaryotes > Bacteria > other Gammaproteobacteria > Alteromonas)
Derived from the reference map by orthology, which does not show that the pathway is active here.

## Reactions
  O-1-Alk-1-enyl-2-acyl-sn-glycero-3-phosphoethanolamine => 1-(1-Alkenyl)-sn-glycero-3-phosphoethanolamine. O-1-Alk-1-enyl-2-acyl-sn-glycero-3-phosphoethanolamine + H2O <=> 1-(1-Alkenyl)-sn-glycero-3-phosphoethanolamine + Carboxylate (R07379, EC 3.1.1.4). Catalysed by phospholipase A1/A2: I533_12900; TAG lipase / steryl ester hydrolase / phospholipase A2 / LPA acyltransferase: I533_12120.
  O-1-Alk-1-enyl-2-acyl-sn-glycero-3-phosphoethanolamine => 2-Acyl-1-(1-alkenyl)-sn-glycero-3-phosphate. O-1-Alk-1-enyl-2-acyl-sn-glycero-3-phosphoethanolamine + H2O <=> 2-Acyl-1-(1-alkenyl)-sn-glycero-3-phosphate + Ethanolamine (R07385, EC 3.1.4.4). Catalysed by phospholipase D1/2: I533_15700.
  1-Radyl-2-acyl-sn-glycero-3-phosphocholine => 1-Organyl-2-lyso-sn-glycero-3-phosphocholine. 1-Radyl-2-acyl-sn-glycero-3-phosphocholine + H2O <=> 1-Organyl-2-lyso-sn-glycero-3-phosphocholine + Carboxylate (R07387, EC 3.1.1.4). Catalysed by phospholipase A1/A2: I533_12900; TAG lipase / steryl ester hydrolase / phospholipase A2 / LPA acyltransferase: I533_12120.

The pathway described above: Ether lipid metabolism - Alteromonas mediterranea MED64
KEGG pathway amag00565
Class: Metabolism > Lipid metabolism
